Valine, leucine and isoleucine degradation - Clostridium sp. SY8519
KEGG pathway cls00280
Organism: Clostridium sp. SY8519 (Prokaryotes > Bacteria > Clostridia > Clostridium)
Derived from the reference map by orthology, which does not show that the pathway is active here.
Class: Metabolism > Amino acid metabolism

Reactions:
- L-Leucine <=> 4-Methyl-2-oxopentanoate. L-Leucine + 2-Oxoglutarate <=> 4-Methyl-2-oxopentanoate + L-Glutamate (R01090, EC 2.6.1.42). Catalysed by branched-chain amino acid aminotransferase: CXIVA_16530.
- (S)-2-Methylbutanoyl-CoA => 2-Methylbut-2-enoyl-CoA. (S)-2-Methylbutanoyl-CoA + Acceptor <=> 2-Methylbut-2-enoyl-CoA + Reduced acceptor (R03172, EC 1.3.8.1). Catalysed by butyryl-CoA dehydrogenase: CXIVA_02340.
- (2S,3S)-3-Hydroxy-2-methylbutanoyl-CoA <=> 2-Methylacetoacetyl-CoA. (2S,3S)-3-Hydroxy-2-methylbutanoyl-CoA + NAD+ <=> 2-Methylacetoacetyl-CoA + NADH + H+ (R04203, EC 1.1.1.35). Catalysed by 3-hydroxyacyl-CoA dehydrogenase: FadB (CXIVA_09410).
- 2-Methylacetoacetyl-CoA => Propanoyl-CoA + Acetyl-CoA. Propanoyl-CoA + Acetyl-CoA <=> CoA + 2-Methylacetoacetyl-CoA (R00927, EC 2.3.1.16). Catalysed by acetyl-CoA acyltransferase: PaaJ (CXIVA_06960), PaaJ (CXIVA_10650).
- Acetyl-CoA <=> Acetoacetyl-CoA. 2 Acetyl-CoA <=> CoA + Acetoacetyl-CoA (R00238, EC 2.3.1.16, 2.3.1.9). Catalysed by acetyl-CoA C-acetyltransferase: PaaJ (CXIVA_00940), CXIVA_16790, CXIVA_14350, PaaJ (CXIVA_14550), CXIVA_10600; acetyl-CoA acyltransferase: PaaJ.
- 2-Methylpropanoyl-CoA => 2-Methylprop-2-enoyl-CoA. 2-Methylpropanoyl-CoA + Acceptor <=> 2-Methylprop-2-enoyl-CoA + Reduced acceptor (R02661, EC 1.3.8.1). Catalysed by butyryl-CoA dehydrogenase: CXIVA_02340.
- (S)-Methylmalonate semialdehyde => Methylmalonate. (S)-Methylmalonate semialdehyde + NAD+ + H2O <=> Methylmalonate + NADH + H+ (R03869, EC 1.2.1.3). Catalysed by aldehyde dehydrogenase (NAD+): CXIVA_06100.
- L-Valine <=> 3-Methyl-2-oxobutanoic acid. L-Valine + 2-Oxoglutarate <=> 3-Methyl-2-oxobutanoic acid + L-Glutamate (R01214, EC 2.6.1.42). Catalysed by branched-chain amino acid aminotransferase: CXIVA_16530.
- L-Isoleucine <=> (S)-3-Methyl-2-oxopentanoic acid. L-Isoleucine + 2-Oxoglutarate <=> (S)-3-Methyl-2-oxopentanoic acid + L-Glutamate (R02199, EC 2.6.1.42). Catalysed by branched-chain amino acid aminotransferase: CXIVA_16530.

Compounds on the reference map, across all species:
Acetyl-CoA; Thiamin diphosphate; Succinyl-CoA; Propanoyl-CoA; L-Leucine; 3-Methyl-2-oxobutanoic acid; Acetoacetate; L-Valine; 4-Methyl-2-oxopentanoate; Acetoacetyl-CoA; 2-Methyl-3-oxopropanoate; (S)-3-Hydroxy-3-methylglutaryl-CoA; L-Isoleucine; 2-Methylpropanoyl-CoA; (S)-3-Methyl-2-oxopentanoic acid; (S)-Methylmalonyl-CoA; (R)-3-Amino-2-methylpropanoate; (R)-Methylmalonyl-CoA; Methylmalonate; 3-Methylbutanoyl-CoA; 3-Methylcrotonyl-CoA; 3-Methylglutaconyl-CoA; L-3-Aminoisobutanoate; 2-Methylacetoacetyl-CoA; 2-Methylbut-2-enoyl-CoA; 2-Methylprop-2-enoyl-CoA; (2S,3S)-3-Hydroxy-2-methylbutanoyl-CoA; Branched chain fatty acid; 3-Hydroxyisovaleryl-CoA; (S)-3-Hydroxyisobutyryl-CoA; (S)-3-Hydroxyisobutyrate; (S)-Methylmalonate semialdehyde; Enzyme N6-(lipoyl)lysine; Enzyme N6-(dihydrolipoyl)lysine; 3-Methyl-1-hydroxybutyl-ThPP; [Dihydrolipoyllysine-residue (2-methylpropanoyl)transferase] S-(3-methylbutanoyl)dihydrolipoyllysine; 2-Methyl-1-hydroxypropyl-ThPP; [Dihydrolipoyllysine-residue (2-methylpropanoyl)transferase] S-(2-methylpropanoyl)dihydrolipoyllysine; 2-Methyl-1-hydroxybutyl-ThPP; [Dihydrolipoyllysine-residue (2-methylpropanoyl)transferase] S-(2-methylbutanoyl)dihydrolipoyllysine; (S)-2-Methylbutanoyl-CoA; 3-Hydroxyisovalerate

Related pathways:
- Citrate cycle (TCA cycle); Pyrimidine metabolism; Valine, leucine and isoleucine biosynthesis; Propanoate metabolism; Terpenoid backbone biosynthesis
